Nitrogen metabolism in Escherichia coli O55 H7 str 3256 97
Subsystem of AGORA2 Escherichia coli O55 H7 str 3256 97, a genome-scale metabolic model of Escherichia coli O55 H7 str 3256 97, version 2.01. It holds 6 reactions and 3 genes.

1. carbamate hydro-lyase, EC 4.2.1.104
   Cyanate + H2O → Carbamate  (cytosol)
   Genes: ECO7815_RS17310

2. carbamate hydro-lyase, EC 4.2.1.104
   Carbamate + 2 H+ ⇌ CO2 + Ammonium  (cytosol)
   Genes: ECO7815_RS17310

3. Cyanate C-N-lyase
   Cyanate + H+ + Bicarbonate ⇌ Carbamate + CO2  (cytosol)
   Genes: ECO7815_RS17310

4. nitric oxide dioxygenase, EC 1.14.12.17
   NADH + 2 Nitric oxide + 2 O2 → H+ + NAD+ + 2 Nitrate  (cytosol)
   Genes: 926029.3.1168_88.peg

5. nitric oxide dioxygenase, EC 1.14.12.17
   NADPH + 2 Nitric oxide + 2 O2 → H+ + NADP+ + 2 Nitrate  (cytosol)
   Genes: 926029.3.1168_88.peg

6. Ureidoglycolate hydrolase, EC 3.5.3.19
   H2O + 2 H+ + (-)-Ureidoglycolate → CO2 + glyoxylate + 2 Ammonium  (cytosol)
   Genes: ECO7815_RS07440

Genes: ECO7815_RS17310, 926029.3.1168_88.peg, ECO7815_RS07440